Cardiolipin Biosynthesis CL(8:0/11:0/i-14:0/18:2(9Z,11Z)) (SMP0667771)

Organism: Rattus norvegicus
Category: Metabolite Pathway / Metabolic
Propagated by homology from SMP0226844

Description:
Cardiolipin (CL) is an important component of the inner mitochondrial membrane where it constitutes about 20% of the total lipid composition. It is essential for the optimal function of numerous enzymes that are involved in mitochondrial energy metabolism (Wikipedia). Cardiolipin biosynthesis occurs mainly in the mitochondria, but there also exists an alternative synthesis route for CDP-diacylglycerol that takes place in the endoplasmic reticulum. This second route may supplement this pathway. All membrane-localized enzymes are coloured dark green in the image. First, dihydroxyacetone phosphate (or glycerone phosphate) from glycolysis is used by the cytosolic enzyme glycerol-3-phosphate dehydrogenase [NAD(+)] to synthesize sn-glycerol 3-phosphate. Second, the mitochondrial outer membrane enzyme glycerol-3-phosphate acyltransferase esterifies an acyl-group to the sn-1 position of sn-glycerol 3-phosphate to form 1-acyl-sn-glycerol 3-phosphate (lysophosphatidic acid or LPA). Third, the enzyme 1-acyl-sn-glycerol-3-phosphate acyltransferase converts LPA into phosphatidic acid (PA or 1,2-diacyl-sn-glycerol 3-phosphate) by esterifying an acyl-group to the sn-2 position of the glycerol backbone. PA is then transferred to the inner mitochondrial membrane to continue cardiolipin synthesis. Fourth, magnesium-dependent phosphatidate cytidylyltransferase catalyzes the conversion of PA into CDP-diacylglycerol. Fifth, CDP-diacylglycerol--glycerol-3-phosphate 3-phosphatidyltransferase synthesizes phosphatidylglycerophosphate (PGP). Sixth, phosphatidylglycerophosphatase and protein-tyrosine phosphatase dephosphorylates PGP to form phosphatidylglycerol (PG). Last, cardiolipin synthase catalyzes the synthesis of cardiolipin by transferring a phosphatidyl group from a second CDP-diacylglycerol to PG. It requires a divalent metal cation cofactor.

References:
PMID 15057822, PMID 22673903, PMID 15489334, PMID 15632090